1386968.3 (emmamglass/PATHGENN): Fructose and mannose metabolism
Organism: Francisella tularensis subsp. novicida PA10-7858
9 reactions and 10 genes.
The model file names no subsystems; reactions are grouped by the subsystem or pathway that their identifiers have in BiGG, VMH, KEGG or MetaCyc, so a group may be only a fragment of its pathway.
Gene identifiers with a prefix, such as fcf:FNFX1_1452, appear to be sequence matches in KEGG and can belong to other species.

1. Mannose-1-Phosphate Guanylyltransferase, EC 2.7.7.13
   D-Mannose1-phosphate + GTP => GDP-mannose + PPi  (cytosol)
   Genes: fcf:FNFX1_1452 or ful:C4N20_04100

2. GDP-D-mannose 4,6-dehydratase, EC 4.2.1.47
   GDP-mannose => GDP-4-dehydro-D-rhamnose + H2O  (cytosol)
   Genes: hty:BN2458_PEG0800

3. D-Mannose 6-phosphate 1,6-phosphomutase, EC 5.4.2.8
   D-Mannose1-phosphate <=> D-mannose-6-phosphate  (cytosol)
   Genes: ftd:AS84_1093

4. D-mannose-6-phosphate aldose-ketose-isomerase, EC 5.3.1.8
   D-mannose-6-phosphate <=> 6-O-phosphonato-beta-D-fructofuranose  (cytosol)
   Genes: ftq:RO31_1016

5. ATP:D-fructose 6-phosphotransferase, EC 2.7.1.1, 2.7.1.4
   ATP + D-Fructose <=> ADP + H+ + 6-O-phosphonato-beta-D-fructofuranose  (cytosol)
   Genes: ftn:FTN_0646

6. L-Fuculose-1-Phosphate Lactaldehyde-Lyase, EC 4.1.2.17
   L-Fuculose1-phosphate <=> L-Lactaldehyde + Glycerone-phosphate  (cytosol)
   Genes: achr:C2U31_26965

7. D-Fructose 1-phosphate D-glyceraldehyde-3-phosphate-lyase, EC 4.1.2.13
   D-fructose-1-phosphate <=> D-Glyceraldehyde + Glycerone-phosphate  (cytosol)
   Genes: ftn:FTN_1329

8. beta-D-Fructan fructohydrolase, EC 3.2.1.80
   Levan + H2O <=> D-Fructose  (cytosol)
   Genes: marf:CJ739_2575

9. Protein-N(pai)-phosphohistidine:sugar N(pai)-phosphotransferase, EC 2.7.1.69
   D-Fructose + Protein N-pros-phosphohistidine <=> D-fructose-1-phosphate + Protein histidine  (cytosol)
   Genes: aui:APT62_07080

Genes: aui:APT62_07080, ftq:RO31_1016, fcf:FNFX1_1452, ful:C4N20_04100, ftn:FTN_1329, hty:BN2458_PEG0800, ftd:AS84_1093, achr:C2U31_26965, ftn:FTN_0646, marf:CJ739_2575